Pathway: Biosynthesis of cofactors - Eremothecium gossypii
KEGG pathway ago01240
Organism: Eremothecium gossypii (Eukaryotes > Fungi > Ascomycetes > Saccharomycetes)
Projected from a reference pathway through KEGG orthologs, so not all of it need apply to this organism.
Class: Pathway map

## Riboflavin biosynthesis, fungi, GTP => riboflavin/FMN/FAD (module M00911, complete in this genome)
Step 1: GTP => 2,5-Diamino-6-(5-phospho-D-ribosylamino)pyrimidin-4(3H)-one. GTP + 4 H2O <=> Formate + 2,5-Diamino-6-(5-phospho-D-ribosylamino)pyrimidin-4(3H)-one + 2 Orthophosphate (R00425, EC 3.5.4.25). Catalysed by GTP cyclohydrolase II: AGOS_ADL296C.
Step 2: 2,5-Diamino-6-(5-phospho-D-ribosylamino)pyrimidin-4(3H)-one => 2,5-Diamino-6-(5-phospho-D-ribitylamino)pyrimidin-4(3H)-one. 2,5-Diamino-6-(5-phospho-D-ribosylamino)pyrimidin-4(3H)-one + NADH + H+ <=> 2,5-Diamino-6-(5-phospho-D-ribitylamino)pyrimidin-4(3H)-one + NAD+ (R09375, EC 1.1.1.302). Catalysed by 2,5-diamino-6-(ribosylamino)-4(3H)-pyrimidinone 5'-phosphate reductase: AGOS_AER037C. Alternatively: 2,5-Diamino-6-(5-phospho-D-ribosylamino)pyrimidin-4(3H)-one + NADPH + H+ <=> 2,5-Diamino-6-(5-phospho-D-ribitylamino)pyrimidin-4(3H)-one + NADP+ (R09376, EC 1.1.1.302). Catalysed by 2,5-diamino-6-(ribosylamino)-4(3H)-pyrimidinone 5'-phosphate reductase: AGOS_AER037C.
Step 3: 2,5-Diamino-6-(5-phospho-D-ribitylamino)pyrimidin-4(3H)-one => 5-Amino-6-(5'-phospho-D-ribitylamino)uracil. 2,5-Diamino-6-(5-phospho-D-ribitylamino)pyrimidin-4(3H)-one + H2O <=> 5-Amino-6-(5'-phospho-D-ribitylamino)uracil + Ammonia (R09377). Catalysed by tRNA pseudouridine32 synthase / 2,5-diamino-6-(5-phospho-D-ribitylamino)-pyrimidin-4(3H)-one deaminase: AGOS_AEL091C.
Step 4: 5-Amino-6-(5'-phospho-D-ribitylamino)uracil => 5-Amino-6-(1-D-ribitylamino)uracil. Reaction R07280. No gene is listed for this step.
Step 5: New starting compound: D-Ribulose 5-phosphate => L-3,4-Dihydroxybutan-2-one 4-phosphate. D-Ribulose 5-phosphate <=> L-3,4-Dihydroxybutan-2-one 4-phosphate + Formate (R07281, EC 4.1.99.12). Catalysed by 3,4-dihydroxy 2-butanone 4-phosphate synthase: AGOS_ADR118C.
Step 6: 5-Amino-6-(1-D-ribitylamino)uracil + L-3,4-Dihydroxybutan-2-one 4-phosphate => 6,7-Dimethyl-8-(D-ribityl)lumazine. 5-Amino-6-(1-D-ribitylamino)uracil + L-3,4-Dihydroxybutan-2-one 4-phosphate <=> 6,7-Dimethyl-8-(D-ribityl)lumazine + 2 H2O + Orthophosphate (R04457, EC 2.5.1.78). Catalysed by 6,7-dimethyl-8-ribityllumazine synthase: AGOS_AGR396W.
Step 7: 6,7-Dimethyl-8-(D-ribityl)lumazine => Riboflavin. 2 6,7-Dimethyl-8-(D-ribityl)lumazine <=> Riboflavin + 5-Amino-6-(1-D-ribitylamino)uracil (R00066, EC 2.5.1.9). Catalysed by riboflavin synthase: AGOS_AGR241W.
Step 8: Riboflavin => FMN. ATP + Riboflavin <=> ADP + FMN (R00549, EC 2.7.1.26). Catalysed by riboflavin kinase: AGOS_ABL109W.
Step 9: FMN => FAD. ATP + FMN <=> Diphosphate + FAD (R00161, EC 2.7.7.2). Catalysed by FAD synthetase: AGOS_AER198W.

## Heme biosynthesis, animals and fungi, glycine => heme (module M00868, complete in this genome)
Step 1: Glycine => 5-Aminolevulinate. Succinyl-CoA + Glycine <=> 5-Aminolevulinate + CoA + CO2 (R00830, EC 2.3.1.37). Catalysed by 5-aminolevulinate synthase: AGOS_ABL104C.
Step 2: 5-Aminolevulinate => Porphobilinogen. 2 5-Aminolevulinate <=> Porphobilinogen + 2 H2O (R00036, EC 4.2.1.24). Catalysed by porphobilinogen synthase: AGOS_AGR015C.
Step 3: Porphobilinogen => Hydroxymethylbilane. 4 Porphobilinogen + H2O <=> Hydroxymethylbilane + 4 Ammonia (R00084, EC 2.5.1.61). Catalysed by hydroxymethylbilane synthase: AGOS_ABL107C.
Step 4: Hydroxymethylbilane => Uroporphyrinogen III. Hydroxymethylbilane <=> Uroporphyrinogen III + H2O (R03165, EC 4.2.1.75). Catalysed by uroporphyrinogen-III synthase: AGOS_AER351W.
Step 5: Uroporphyrinogen III => Coproporphyrinogen III. Uroporphyrinogen III <=> Coproporphyrinogen III + 4 CO2 (R03197, EC 4.1.1.37). Catalysed by uroporphyrinogen decarboxylase: AGOS_AGL210C.
Step 6: Coproporphyrinogen III => Protoporphyrinogen IX. Coproporphyrinogen III + Oxygen <=> Protoporphyrinogen IX + 2 CO2 + 2 H2O (R03220, EC 1.3.3.3). Catalysed by coproporphyrinogen III oxidase: AGOS_AGR030C.
Step 7: Protoporphyrinogen IX => Protoporphyrin. Protoporphyrinogen IX + 3 Oxygen <=> Protoporphyrin + 3 Hydrogen peroxide (R03222, EC 1.3.3.4). Catalysed by protoporphyrinogen/coproporphyrinogen III oxidase: AGOS_AAR021W.
Step 8: Protoporphyrin => Heme. Protoporphyrin + Fe2+ <=> Heme + 2 H+ (R00310, EC 4.98.1.1). Catalysed by protoporphyrin/coproporphyrin ferrochelatase: AGOS_AGR272W.

## NAD biosynthesis, tryptophan => quinolinate => NAD (module M00912, complete in this genome)
Step 1: L-Tryptophan => L-Formylkynurenine. L-Tryptophan + Oxygen <=> L-Formylkynurenine (R00678, EC 1.13.11.52). Catalysed by indoleamine 2,3-dioxygenase: AGOS_ACR188C.
Step 2: L-Formylkynurenine => L-Kynurenine. L-Formylkynurenine + H2O <=> Formate + L-Kynurenine (R01959, EC 3.5.1.9). Catalysed by kynurenine formamidase: AGOS_ADR190W.
Step 3: L-Kynurenine => 3-Hydroxy-L-kynurenine. L-Kynurenine + Oxygen + NADPH + H+ <=> 3-Hydroxy-L-kynurenine + NADP+ + H2O (R01960, EC 1.14.13.9). Catalysed by kynurenine 3-monooxygenase: AGOS_AGL276W.
Step 4: 3-Hydroxy-L-kynurenine => 3-Hydroxyanthranilate. 3-Hydroxy-L-kynurenine + H2O <=> 3-Hydroxyanthranilate + L-Alanine (R02668, EC 3.7.1.3). Catalysed by kynureninase: AGOS_AGL098W.
Step 5: 3-Hydroxyanthranilate => 2-Amino-3-carboxymuconate semialdehyde. 3-Hydroxyanthranilate + Oxygen <=> 2-Amino-3-carboxymuconate semialdehyde (R02665, EC 1.13.11.6). Catalysed by 3-hydroxyanthranilate 3,4-dioxygenase: AGOS_ACL127W.
Step 6: 2-Amino-3-carboxymuconate semialdehyde => Quinolinate. Quinolinate + H2O <=> 2-Amino-3-carboxymuconate semialdehyde (R04293). Non-enzymatic.
Step 7: Quinolinate => Nicotinate D-ribonucleotide. Nicotinate D-ribonucleotide + Diphosphate + CO2 <=> Quinolinate + 5-Phospho-alpha-D-ribose 1-diphosphate (R03348, EC 2.4.2.19). Catalysed by nicotinate-nucleotide pyrophosphorylase (carboxylating): AGOS_AFR271W.
Step 8: Nicotinate D-ribonucleotide => Deamino-NAD+. ATP + Nicotinate D-ribonucleotide <=> Diphosphate + Deamino-NAD+ (R03005, EC 2.7.7.1, 2.7.7.18). Catalysed by nicotinamide mononucleotide adenylyltransferase: AGOS_AGR022C.
Step 9: Deamino-NAD+ => NAD+. ATP + Deamino-NAD+ + L-Glutamine + H2O <=> AMP + Diphosphate + NAD+ + L-Glutamate (R00257, EC 6.3.5.1). Catalysed by NAD+ synthase (glutamine-hydrolysing): AGOS_AGR358W.

## Ubiquinone biosynthesis, eukaryotes, 4-hydroxybenzoate + polyprenyl-PP => ubiquinone (module M00128, complete in this genome)
Step 1: 4-Hydroxybenzoate + all-trans-Polyprenyl diphosphate => 4-Hydroxy-3-polyprenylbenzoate. all-trans-Polyprenyl diphosphate + 4-Hydroxybenzoate <=> 4-Hydroxy-3-polyprenylbenzoate + Diphosphate (R05000, EC 2.5.1.39). Catalysed by 4-hydroxybenzoate polyprenyltransferase: AGOS_AGL231W.
Step 2: 4-Hydroxy-3-polyprenylbenzoate => 3,4-Dihydroxy-5-polyprenylbenzoate. 4-Hydroxy-3-polyprenylbenzoate + 2 Reduced [2Fe-2S] ferredoxin + Oxygen + 2 H+ <=> 3,4-Dihydroxy-5-polyprenylbenzoate + 2 Oxidized [2Fe-2S] ferredoxin + H2O (R08770, EC 1.14.15.45). Catalysed by 4-hydroxy-3-polyprenylbenzoate 5-hydroxylase / 2-methoxy-6-polyprenylphenol 4-hydroxylase: AGOS_AFR648W.
Step 3: 3,4-Dihydroxy-5-polyprenylbenzoate => 3-Methoxy-4-hydroxy-5-polyprenylbenzoate. 3,4-Dihydroxy-5-polyprenylbenzoate + S-Adenosyl-L-methionine <=> 3-Methoxy-4-hydroxy-5-polyprenylbenzoate + S-Adenosyl-L-homocysteine (R08771, EC 2.1.1.114). Catalysed by polyprenyldihydroxybenzoate methyltransferase / 3-demethylubiquinol 3-O-methyltransferase: AGOS_ADR115W.
Step 4: 3-Methoxy-4-hydroxy-5-polyprenylbenzoate => 2-Polyprenyl-6-methoxyphenol. 3-Methoxy-4-hydroxy-5-polyprenylbenzoate <=> 2-Polyprenyl-6-methoxyphenol + CO2 (R08772, EC 4.1.1.130). Catalysed by 4-hydroxy-3-methoxy-5-polyprenylbenzoate decarboxylase: AGOS_AGL103W.
Step 5: 2-Polyprenyl-6-methoxyphenol => 2-Methoxy-6-all-trans-polyprenyl-1,4-benzoquinol. 2-Polyprenyl-6-methoxyphenol + 2 Reduced [2Fe-2S] ferredoxin + Oxygen + 2 H+ <=> 2-Methoxy-6-all-trans-polyprenyl-1,4-benzoquinol + 2 Oxidized [2Fe-2S] ferredoxin + H2O (R13426, EC 1.14.15.46). Catalysed by 4-hydroxy-3-polyprenylbenzoate 5-hydroxylase / 2-methoxy-6-polyprenylphenol 4-hydroxylase: AGOS_AFR648W.
Step 6: 2-Methoxy-6-all-trans-polyprenyl-1,4-benzoquinol => 5-Methoxy-2-methyl-3-(all-trans-polyprenyl)benzene-1,4-diol. S-Adenosyl-L-methionine + 2-Methoxy-6-all-trans-polyprenyl-1,4-benzoquinol <=> S-Adenosyl-L-homocysteine + 5-Methoxy-2-methyl-3-(all-trans-polyprenyl)benzene-1,4-diol (R09737, EC 2.1.1.201). Catalysed by 2-methoxy-6-polyprenyl-1,4-benzoquinol methylase: AGOS_ABL132W.
Step 7: 5-Methoxy-2-methyl-3-(all-trans-polyprenyl)benzene-1,4-diol => 2-Polyprenyl-3-methyl-6-methoxy-1,4-benzoquinone. Reaction R13456. No gene is listed for this step.
Step 8: 2-Polyprenyl-3-methyl-6-methoxy-1,4-benzoquinone => 2-Polyprenyl-3-methyl-5-hydroxy-6-methoxy-1,4-benzoquinone. 2-Polyprenyl-3-methyl-6-methoxy-1,4-benzoquinone + NADH + Oxygen <=> 2-Polyprenyl-3-methyl-5-hydroxy-6-methoxy-1,4-benzoquinone + NAD+ + H2O (R13408, EC 1.14.13.253). Catalysed by 3-demethoxyubiquinone 3-hydroxylase (NADH): AGOS_ACL162C.
Step 9: 2-Polyprenyl-3-methyl-5-hydroxy-6-methoxy-1,4-benzoquinone => Ubiquinone. 2-Polyprenyl-3-methyl-5-hydroxy-6-methoxy-1,4-benzoquinone + S-Adenosyl-L-methionine <=> Ubiquinone + S-Adenosyl-L-homocysteine (R08781, EC 2.1.1.64). Catalysed by polyprenyldihydroxybenzoate methyltransferase / 3-demethylubiquinol 3-O-methyltransferase: AGOS_ADR115W.

## De novo pyrimidine biosynthesis, glutamine (+ PRPP) => UMP (module M00051, complete in this genome)
Step 1: L-Glutamine => Carbamoyl phosphate. 2 ATP + L-Glutamine + HCO3- + H2O <=> 2 ADP + Orthophosphate + L-Glutamate + Carbamoyl phosphate (R00575, EC 6.3.5.5). Catalysed by carbamoyl-phosphate synthase large subunit: AGOS_ABR157W; carbamoyl-phosphate synthase small subunit: AGOS_AFR534W; carbamoyl-phosphate synthase / aspartate carbamoyltransferase: AGOS_ACR263C.
Step 2: Carbamoyl phosphate => N-Carbamoyl-L-aspartate. Carbamoyl phosphate + L-Aspartate <=> Orthophosphate + N-Carbamoyl-L-aspartate (R01397, EC 2.1.3.2). Catalysed by carbamoyl-phosphate synthase / aspartate carbamoyltransferase: AGOS_ACR263C.
Step 3: N-Carbamoyl-L-aspartate => (S)-Dihydroorotate. (S)-Dihydroorotate + H2O <=> N-Carbamoyl-L-aspartate (R01993, EC 3.5.2.3). Catalysed by dihydroorotase: AGOS_AER098W.
Step 4: (S)-Dihydroorotate => Orotate. (S)-Dihydroorotate + Quinone <=> Orotate + Hydroquinone (R01868, EC 1.3.5.2). Catalysed by dihydroorotate dehydrogenase: AGOS_ACL035C.
Step 5: Orotate + 5-Phospho-alpha-D-ribose 1-diphosphate => Orotidine 5'-phosphate. Orotidine 5'-phosphate + Diphosphate <=> Orotate + 5-Phospho-alpha-D-ribose 1-diphosphate (R01870, EC 2.4.2.10). Catalysed by orotate phosphoribosyltransferase: AGOS_AER290C.
Step 6: Orotidine 5'-phosphate => UMP. Orotidine 5'-phosphate <=> UMP + CO2 (R00965, EC 4.1.1.23). Catalysed by orotidine-5'-phosphate decarboxylase: AGOS_AEL059W.

## Thiamine biosynthesis, pyridoxal-5P => TMP/thiamine/TPP (module M00898, complete in this genome)
Step 1: Glycine + NAD+ => ADP-5-ethyl-4-methylthiazole-2-carboxylate. NAD+ + Glycine + [Protein]-L-cysteine <=> ADP-5-ethyl-4-methylthiazole-2-carboxylate + Nicotinamide + [Protein]-dehydroalanine + 3 H2O (R10685, EC 2.4.2.60). Catalysed by cysteine-dependent adenosine diphosphate thiazole synthase: AGOS_AAL137W.
Step 2: ADP-5-ethyl-4-methylthiazole-2-carboxylate => 2-(2-Carboxy-4-methylthiazol-5-yl)ethyl phosphate. Reaction R10711. No gene is listed for this step.
Step 3: New starting compound: Pyridoxal phosphate => 4-Amino-2-methyl-5-(phosphooxymethyl)pyrimidine. Pyridoxal phosphate + L-Histidine <=> 4-Amino-2-methyl-5-(phosphooxymethyl)pyrimidine (R10686). Catalysed by pyrimidine precursor biosynthesis enzyme: AGOS_AER451W.
Step 4: 4-Amino-2-methyl-5-(phosphooxymethyl)pyrimidine => 4-Amino-5-hydroxymethyl-2-methylpyrimidine diphosphate. ATP + 4-Amino-2-methyl-5-(phosphooxymethyl)pyrimidine <=> ADP + 4-Amino-5-hydroxymethyl-2-methylpyrimidine diphosphate (R04509, EC 2.7.4.7). Catalysed by hydroxymethylpyrimidine/phosphomethylpyrimidine kinase / thiaminase: AGOS_AER226W.
Step 5: 4-Amino-5-hydroxymethyl-2-methylpyrimidine diphosphate + 2-(2-Carboxy-4-methylthiazol-5-yl)ethyl phosphate => Thiamin monophosphate. 4-Amino-5-hydroxymethyl-2-methylpyrimidine diphosphate + 2-(2-Carboxy-4-methylthiazol-5-yl)ethyl phosphate <=> Thiamin monophosphate + Diphosphate + CO2 (R10712, EC 2.5.1.3). Catalysed by thiamine-phosphate diphosphorylase / hydroxyethylthiazole kinase: AGOS_AFL110C.
Step 6: Thiamin monophosphate => Thiamine. Thiamin monophosphate + H2O <=> Thiamine + Orthophosphate (R02135, EC 3.1.3.1). Catalysed by alkaline phosphatase: AGOS_AGL260W.
Step 7: Thiamine => Thiamin diphosphate. ATP + Thiamine <=> AMP + Thiamin diphosphate (R00619, EC 2.7.6.2). Catalysed by thiamine pyrophosphokinase: AGOS_AFR387C.

## Adenine ribonucleotide biosynthesis, IMP => ADP,ATP (module M00049, complete in this genome)
Step 1: IMP => N6-(1,2-Dicarboxyethyl)-AMP. GTP + IMP + L-Aspartate <=> GDP + Orthophosphate + N6-(1,2-Dicarboxyethyl)-AMP (R01135, EC 6.3.4.4). Catalysed by adenylosuccinate synthase: AGOS_ABL186W.
Step 2: N6-(1,2-Dicarboxyethyl)-AMP => AMP. N6-(1,2-Dicarboxyethyl)-AMP <=> Fumarate + AMP (R01083, EC 4.3.2.2). Catalysed by adenylosuccinate lyase: AGOS_ABL006C.
Step 3: AMP => ADP. ATP + AMP <=> 2 ADP (R00127, EC 2.7.4.3). Catalysed by adenylate kinase: AGOS_AGR187W; adenylate kinase: AGOS_ACL150W. Alternatively: Nucleoside triphosphate + AMP <=> NDP + ADP (R00333, EC 2.7.4.10). Catalysed by nucleoside-triphosphate--adenylate kinase: AGOS_AGR115C.
Step 4: ADP => ATP. ATP + NDP <=> ADP + Nucleoside triphosphate (R00331, EC 2.7.4.6). Catalysed by nucleoside-diphosphate kinase: AGOS_ABR096C.

## Pyrimidine ribonucleotide biosynthesis, UMP => UDP/UTP,CDP/CTP (module M00052, complete in this genome)
Step 1: UMP <=> UDP. ATP + UMP <=> ADP + UDP (R00158, EC 2.7.4.14). Catalysed by UMP-CMP kinase: AGOS_ACR170C.
Step 2: UDP <=> UTP. ATP + UDP <=> ADP + UTP (R00156, EC 2.7.4.6). Catalysed by nucleoside-diphosphate kinase: AGOS_ABR096C.
Step 3: UTP => CTP. ATP + UTP + Ammonia <=> ADP + Orthophosphate + CTP (R00571, EC 6.3.4.2). Catalysed by CTP synthase: AGOS_AGL320C. Alternatively: ATP + UTP + L-Glutamine + H2O <=> ADP + Orthophosphate + CTP + L-Glutamate (R00573, EC 6.3.4.2). Catalysed by CTP synthase: AGOS_AGL320C.
Step 4: CTP <=> CDP. ATP + CDP <=> ADP + CTP (R00570, EC 2.7.4.6). Catalysed by nucleoside-diphosphate kinase: AGOS_ABR096C.

## Coenzyme A biosynthesis, pantothenate => CoA (module M00120, complete in this genome)
Step 1: Pantothenate => D-4'-Phosphopantothenate. ATP + Pantothenate <=> ADP + D-4'-Phosphopantothenate (R03018, EC 2.7.1.33). Catalysed by type II pantothenate kinase: AGOS_AFR729C.
Step 2: D-4'-Phosphopantothenate => (R)-4'-Phosphopantothenoyl-L-cysteine. ATP + D-4'-Phosphopantothenate + L-Cysteine <=> AMP + Diphosphate + (R)-4'-Phosphopantothenoyl-L-cysteine (R04230, EC 6.3.2.51). Catalysed by phosphopantothenate---cysteine ligase (ATP): AGOS_AGR391W.
Step 3: (R)-4'-Phosphopantothenoyl-L-cysteine => Pantetheine 4'-phosphate. (R)-4'-Phosphopantothenoyl-L-cysteine <=> Pantetheine 4'-phosphate + CO2 (R03269, EC 4.1.1.36). Catalysed by phosphopantothenoylcysteine decarboxylase: AGOS_ADR156C.
Step 4: Pantetheine 4'-phosphate => Dephospho-CoA. ATP + Pantetheine 4'-phosphate <=> Diphosphate + Dephospho-CoA (R03035, EC 2.7.7.3). Catalysed by pantetheine-phosphate adenylyltransferase: AGOS_AGL356C.
Step 5: Dephospho-CoA => CoA. ATP + Dephospho-CoA <=> ADP + CoA (R00130, EC 2.7.1.24). Catalysed by dephospho-CoA kinase: AGOS_AGL110C.

## Pantothenate biosynthesis, 2-oxoisovalerate/spermine => pantothenate (module M00913, complete in this genome)
Step 1: 3-Methyl-2-oxobutanoic acid => 2-Dehydropantoate. 5,10-Methylenetetrahydrofolate + 3-Methyl-2-oxobutanoic acid + H2O <=> Tetrahydrofolate + 2-Dehydropantoate (R01226, EC 2.1.2.11). Catalysed by 3-methyl-2-oxobutanoate hydroxymethyltransferase: AGOS_ABR186W.
Step 2: 2-Dehydropantoate => (R)-Pantoate. (R)-Pantoate + NADP+ <=> 2-Dehydropantoate + NADPH + H+ (R02472, EC 1.1.1.169). Catalysed by 2-dehydropantoate 2-reductase: AGOS_AAL044C.
Step 3: New starting compound: Spermine => 3-Aminopropanal. Spermine + Oxygen + H2O <=> Spermidine + 3-Aminopropanal + Hydrogen peroxide (R09076, EC 1.5.3.17). Catalysed by polyamine oxidase: AGOS_ABR057W.
Step 4: 3-Aminopropanal => beta-Alanine. 3-Aminopropanal + NAD+ + H2O <=> beta-Alanine + NADH + H+ (R00904, EC 1.2.1.3). Catalysed by aldehyde dehydrogenase (NAD+): AGOS_ACL044W, AGOS_ADR417W, AGOS_AFL201W.
Step 5: (R)-Pantoate + beta-Alanine => Pantothenate. ATP + (R)-Pantoate + beta-Alanine <=> AMP + Diphosphate + Pantothenate (R02473, EC 6.3.2.1). Catalysed by pantoate--beta-alanine ligase: AGOS_AFR282W.

## C1-unit interconversion, eukaryotes (module M00141, complete in this genome)
Step 1: Tetrahydrofolate => 5,10-Methylenetetrahydrofolate. 5,10-Methylenetetrahydrofolate + Glycine + H2O <=> Tetrahydrofolate + L-Serine (R00945, EC 2.1.2.1). Catalysed by glycine hydroxymethyltransferase: AGOS_ACR215C, AGOS_AEL188W.
Step 2: 5,10-Methylenetetrahydrofolate <=> 5,10-Methenyltetrahydrofolate. 5,10-Methylenetetrahydrofolate + NADP+ <=> 5,10-Methenyltetrahydrofolate + NADPH (R01220, EC 1.5.1.5). Catalysed by methylenetetrahydrofolate dehydrogenase (NADP+) / methenyltetrahydrofolate cyclohydrolase / formyltetrahydrofolate synthetase: AGOS_ACL121C, AGOS_AER178W.
Step 3: 5,10-Methenyltetrahydrofolate <=> 10-Formyltetrahydrofolate. 5,10-Methenyltetrahydrofolate + H2O <=> 10-Formyltetrahydrofolate + H+ (R01655, EC 3.5.4.9). Catalysed by methylenetetrahydrofolate dehydrogenase (NADP+) / methenyltetrahydrofolate cyclohydrolase / formyltetrahydrofolate synthetase: AGOS_ACL121C, AGOS_AER178W.
Step 4: 10-Formyltetrahydrofolate => Tetrahydrofolate. Tetrahydrofolate + Formate + ATP <=> ADP + Orthophosphate + 10-Formyltetrahydrofolate (R00943, EC 6.3.4.3). Catalysed by methylenetetrahydrofolate dehydrogenase (NADP+) / methenyltetrahydrofolate cyclohydrolase / formyltetrahydrofolate synthetase: AGOS_ACL121C, AGOS_AER178W.

## Lipoic acid biosynthesis, eukaryotes, octanoyl-ACP => dihydrolipoyl-H (module M00882, complete in this genome)
Step 1: Octanoyl-[acp] => [Glycine cleavage system H]-N6-octanoyl-L-lysine. Octanoyl-[acp] + Glycine cleavage system H <=> [Glycine cleavage system H]-N6-octanoyl-L-lysine + Acyl-carrier protein (R12428, EC 2.3.1.181). Catalysed by lipoyl(octanoyl) transferase 2: AGOS_AGL107W.
Step 2: [Glycine cleavage system H]-N6-octanoyl-L-lysine => Dihydrolipoylprotein. [Glycine cleavage system H]-N6-octanoyl-L-lysine + [Fe-S] cluster scaffold protein carrying a [4Fe-4S]2+ cluster + 2 S-Adenosyl-L-methionine + 2 Reduced [2Fe-2S] ferredoxin + 8 H+ <=> Dihydrolipoylprotein + [Fe-S] cluster scaffold protein + 2 Hydrogen sulfide + 4 Fe2+ + 2 L-Methionine + 2 5'-Deoxyadenosine + 2 Oxidized [2Fe-2S] ferredoxin (R12424, EC 2.8.1.8). Catalysed by lipoyl synthase: AGOS_AGR231C.

## Lipoic acid biosynthesis, octanoyl-CoA => dihydrolipoyl-E2 (module M00884, complete in this genome)
Step 1: Octanoyl-CoA => [Lipoyl-carrier protein E2]-N6-octanoyl-L-lysine. Octanoyl-CoA + Lipoyl-carrier protein E2 <=> [Lipoyl-carrier protein E2]-N6-octanoyl-L-lysine + CoA (R12431, EC 2.3.1.-). Catalysed by octanoyl-CoA:protein transferase: AGOS_AFR609C.
Step 2: [Lipoyl-carrier protein E2]-N6-octanoyl-L-lysine => Enzyme N6-(dihydrolipoyl)lysine. [Lipoyl-carrier protein E2]-N6-octanoyl-L-lysine + [Fe-S] cluster scaffold protein carrying a [4Fe-4S]2+ cluster + 2 S-Adenosyl-L-methionine + 2 Reduced [2Fe-2S] ferredoxin + 8 H+ <=> Enzyme N6-(dihydrolipoyl)lysine + [Fe-S] cluster scaffold protein + 2 Hydrogen sulfide + 4 Fe2+ + 2 L-Methionine + 2 5'-Deoxyadenosine + 2 Oxidized [2Fe-2S] ferredoxin (R12423, EC 2.8.1.8). Catalysed by lipoyl synthase: AGOS_AGR231C.

## Tetrahydrofolate biosynthesis, GTP => THF (module M00126, partly present)
Step 1: GTP => Formamidopyrimidine nucleoside triphosphate. GTP + H2O <=> Formamidopyrimidine nucleoside triphosphate (R00428, EC 3.5.4.16). Catalysed by GTP cyclohydrolase IA: AGOS_AGR335C.
Step 2: Formamidopyrimidine nucleoside triphosphate => 2,5-Diaminopyrimidine nucleoside triphosphate. Formamidopyrimidine nucleoside triphosphate + H2O <=> 2,5-Diaminopyrimidine nucleoside triphosphate + Formate (R05046, EC 3.5.4.16). Catalysed by GTP cyclohydrolase IA: AGOS_AGR335C.
Step 3: 2,5-Diaminopyrimidine nucleoside triphosphate <=> 2,5-Diamino-6-(5'-triphosphoryl-3',4'-trihydroxy-2'-oxopentyl)-amino-4-oxopyrimidine (R05048, EC 3.5.4.16). Catalysed by GTP cyclohydrolase IA: AGOS_AGR335C.
Step 4: 2,5-Diamino-6-(5'-triphosphoryl-3',4'-trihydroxy-2'-oxopentyl)-amino-4-oxopyrimidine => 7,8-Dihydroneopterin 3'-triphosphate. 7,8-Dihydroneopterin 3'-triphosphate + H2O <=> 2,5-Diamino-6-(5'-triphosphoryl-3',4'-trihydroxy-2'-oxopentyl)-amino-4-oxopyrimidine (R04639, EC 3.5.4.16). Catalysed by GTP cyclohydrolase IA: AGOS_AGR335C.
Step 5: 7,8-Dihydroneopterin 3'-triphosphate => Dihydroneopterin phosphate. Reaction R04638. No gene is listed for this step.
Step 6: Dihydroneopterin phosphate => 7,8-Dihydroneopterin. Reaction R04621. No gene is listed for this step.
Alternative to steps 5-6: 7,8-Dihydroneopterin 3'-triphosphate => 7,8-Dihydroneopterin. 7,8-Dihydroneopterin 3'-triphosphate + 3 H2O <=> 7,8-Dihydroneopterin + 3 Orthophosphate (R04620, EC 3.1.3.1). Catalysed by alkaline phosphatase: AGOS_AGL260W.
Step 7: 7,8-Dihydroneopterin => 6-(Hydroxymethyl)-7,8-dihydropterin. 7,8-Dihydroneopterin <=> Glycolaldehyde + 6-(Hydroxymethyl)-7,8-dihydropterin (R03504, EC 4.1.2.25). Catalysed by dihydroneopterin aldolase / 2-amino-4-hydroxy-6-hydroxymethyldihydropteridine diphosphokinase / dihydropteroate synthase: AGOS_AFR647C.
Step 8: 6-(Hydroxymethyl)-7,8-dihydropterin => 6-Hydroxymethyl-7,8-dihydropterin diphosphate. ATP + 6-(Hydroxymethyl)-7,8-dihydropterin <=> AMP + 6-Hydroxymethyl-7,8-dihydropterin diphosphate (R03503, EC 2.7.6.3). Catalysed by dihydroneopterin aldolase / 2-amino-4-hydroxy-6-hydroxymethyldihydropteridine diphosphokinase / dihydropteroate synthase: AGOS_AFR647C.
Step 9: From the product of step 7: 6-(Hydroxymethyl)-7,8-dihydropterin => Dihydropteroate. 6-(Hydroxymethyl)-7,8-dihydropterin + 4-Aminobenzoate <=> Dihydropteroate + H2O (R03066, EC 2.5.1.15). Catalysed by dihydroneopterin aldolase / 2-amino-4-hydroxy-6-hydroxymethyldihydropteridine diphosphokinase / dihydropteroate synthase: AGOS_AFR647C.
Step 10: From the product of step 8: 6-Hydroxymethyl-7,8-dihydropterin diphosphate => Dihydropteroate. 6-Hydroxymethyl-7,8-dihydropterin diphosphate + 4-Aminobenzoate <=> Diphosphate + Dihydropteroate (R03067, EC 2.5.1.15). Catalysed by dihydroneopterin aldolase / 2-amino-4-hydroxy-6-hydroxymethyldihydropteridine diphosphokinase / dihydropteroate synthase: AGOS_AFR647C.
Step 11: Dihydropteroate => Dihydrofolate. ATP + Dihydropteroate + L-Glutamate <=> ADP + Orthophosphate + Dihydrofolate (R02237, EC 6.3.2.12, 6.3.2.17). Catalysed by folylpolyglutamate synthase: AGOS_ACR134W; dihydrofolate synthase: AGOS_AEL310C.
Step 12: Dihydrofolate <=> Tetrahydrofolate. Tetrahydrofolate + NAD+ <=> Dihydrofolate + NADH + H+ (R00936, EC 1.5.1.3). Catalysed by dihydrofolate reductase: AGOS_ACR124W. Alternatively: Tetrahydrofolate + NADP+ <=> Dihydrofolate + NADPH + H+ (R00939, EC 1.5.1.3). Catalysed by dihydrofolate reductase: AGOS_ACR124W.

## Siroheme biosynthesis, glutamyl-tRNA => siroheme (module M00846, partly present)
Step 1: L-Glutamyl-tRNA(Glu) => (S)-4-Amino-5-oxopentanoate. Reaction R04109. No gene is listed for this step.
Step 2: (S)-4-Amino-5-oxopentanoate => 5-Aminolevulinate. Reaction R02272. No gene is listed for this step.
Step 3: 5-Aminolevulinate => Porphobilinogen. Reaction R00036 (AGOS_AGR015C), as in step 2 of module M00868.
Step 4: Porphobilinogen => Hydroxymethylbilane. Reaction R00084 (AGOS_ABL107C), as in step 3 of module M00868.
Step 5: Hydroxymethylbilane => Uroporphyrinogen III. Reaction R03165 (AGOS_AER351W), as in step 4 of module M00868.
Step 6: Uroporphyrinogen III => Precorrin 2. 2 S-Adenosyl-L-methionine + Uroporphyrinogen III <=> 2 S-Adenosyl-L-homocysteine + Precorrin 2 (R03194, EC 2.1.1.107). Catalysed by uroporphyrin-III C-methyltransferase: AGOS_AGR298C.
Step 7: Precorrin 2 => Sirohydrochlorin. Precorrin 2 + NAD+ <=> Sirohydrochlorin + NADH + H+ (R03947, EC 1.3.1.76). Catalysed by precorrin-2 dehydrogenase / sirohydrochlorin ferrochelatase: AGOS_AAR152W.
Step 8: Sirohydrochlorin => Siroheme. Siroheme + 2 H+ <=> Fe2+ + Sirohydrochlorin (R02864, EC 4.99.1.4). Catalysed by precorrin-2 dehydrogenase / sirohydrochlorin ferrochelatase: AGOS_AAR152W.

## Heme biosynthesis, bacteria, glutamyl-tRNA => coproporphyrin III => heme (module M00926, partly present)
Step 1: L-Glutamyl-tRNA(Glu) => (S)-4-Amino-5-oxopentanoate. Reaction R04109. No gene is listed for this step.
Step 2: (S)-4-Amino-5-oxopentanoate => 5-Aminolevulinate. Reaction R02272. No gene is listed for this step.
Step 3: 5-Aminolevulinate => Porphobilinogen. Reaction R00036 (AGOS_AGR015C), as in step 2 of module M00868.
Step 4: Porphobilinogen => Hydroxymethylbilane. Reaction R00084 (AGOS_ABL107C), as in step 3 of module M00868.
Step 5: Hydroxymethylbilane => Uroporphyrinogen III. Reaction R03165 (AGOS_AER351W), as in step 4 of module M00868.
Step 6: Uroporphyrinogen III => Coproporphyrinogen III. Reaction R03197 (AGOS_AGL210C), as in step 5 of module M00868.
Step 7: Coproporphyrinogen III => Coproporphyrin III. Coproporphyrinogen III + 3 Oxygen <=> Coproporphyrin III + 3 Hydrogen peroxide (R04178, EC 1.3.3.15). Catalysed by protoporphyrinogen/coproporphyrinogen III oxidase: AGOS_AAR021W.
Step 8: Coproporphyrin III => Fe-coproporphyrin III. Fe-coproporphyrin III + 2 H+ <=> Coproporphyrin III + Fe2+ (R11329, EC 4.99.1.9). Catalysed by protoporphyrin/coproporphyrin ferrochelatase: AGOS_AGR272W.
Step 9: Fe-coproporphyrin III => Heme. Reaction R11522. No gene is listed for this step.

## Glutathione biosynthesis, glutamate => glutathione (module M00118, partly present)
Step 1: L-Glutamate => gamma-L-Glutamyl-L-cysteine. ATP + L-Glutamate + L-Cysteine <=> ADP + Orthophosphate + gamma-L-Glutamyl-L-cysteine (R00894, EC 6.3.2.2). Catalysed by glutamate---cysteine ligase catalytic subunit: AGOS_AFR086C.
Step 2: gamma-L-Glutamyl-L-cysteine => Glutathione. ATP + gamma-L-Glutamyl-L-cysteine + Glycine <=> ADP + Orthophosphate + Glutathione (R00497, EC 6.3.2.3). Catalysed by glutathione synthase: AGOS_ACR284C.

## Further reactions
L-Glutamate => L-Glutamyl-tRNA(Glu). tRNA(Glu) + L-Glutamate + ATP <=> L-Glutamyl-tRNA(Glu) + Diphosphate + AMP (R05578, EC 6.1.1.17). Catalysed by glutamyl-tRNA synthetase: AGOS_AEL338C, AGOS_AFR264W.
Malonyl-[acp] methyl ester => 3-Ketoglutaryl-[acp] methyl ester. Malonyl-[acp] methyl ester + Malonyl-[acyl-carrier protein] <=> 3-Ketoglutaryl-[acp] methyl ester + CO2 + Acyl-carrier protein (R10115, EC 2.3.1.179). Catalysed by 3-oxoacyl-[acyl-carrier-protein] synthase II: AGOS_ADL072C.
3-Ketoglutaryl-[acp] methyl ester => 3-Hydroxyglutaryl-[acp] methyl ester. 3-Ketoglutaryl-[acp] methyl ester + NADPH + H+ <=> 3-Hydroxyglutaryl-[acp] methyl ester + NADP+ (R10116, EC 1.1.1.100). Catalysed by 3-oxoacyl-[acyl-carrier protein] reductase: AGOS_ABR076C.
Glutaryl-[acp] methyl ester => 3-Ketopimeloyl-[acp] methyl ester. Glutaryl-[acp] methyl ester + Malonyl-[acyl-carrier protein] <=> 3-Ketopimeloyl-[acp] methyl ester + CO2 + Acyl-carrier protein (R10119, EC 2.3.1.179). Catalysed by 3-oxoacyl-[acyl-carrier-protein] synthase II: AGOS_ADL072C.
3-Ketopimeloyl-[acp] methyl ester => 3-Hydroxypimeloyl-[acp] methyl ester. 3-Ketopimeloyl-[acp] methyl ester + NADPH + H+ <=> 3-Hydroxypimeloyl-[acp] methyl ester + NADP+ (R10120, EC 1.1.1.100). Catalysed by 3-oxoacyl-[acyl-carrier protein] reductase: AGOS_ABR076C.
5-Methoxy-2-methyl-3-(all-trans-polyprenyl)benzene-1,4-diol => 3-Demethylubiquinol. 5-Methoxy-2-methyl-3-(all-trans-polyprenyl)benzene-1,4-diol + Reduced acceptor + Oxygen <=> 3-Demethylubiquinol + Acceptor + H2O (R12067, EC 1.14.99.60). Catalysed by 3-demethoxyubiquinol 3-hydroxylase: AGOS_ACL162C.
D-Fructose 6-phosphate => D-Mannose 6-phosphate. D-Mannose 6-phosphate <=> D-Fructose 6-phosphate (R00772, EC 5.3.1.8). Catalysed by mannose-6-phosphate isomerase: AGOS_ADR003C.
D-Mannose 6-phosphate <=> D-Mannose 1-phosphate (R01818, EC 5.4.2.8). Catalysed by phosphomannomutase: AGOS_ABR236W.
D-Mannose 1-phosphate => GDP-mannose. GTP + D-Mannose 1-phosphate <=> Diphosphate + GDP-mannose (R00885, EC 2.7.7.13). Catalysed by mannose-1-phosphate guanylyltransferase: AGOS_AFR599W.
D-Glucose 1-phosphate => UDP-glucose. UTP + D-Glucose 1-phosphate <=> Diphosphate + UDP-glucose (R00289, EC 2.7.7.9). Catalysed by UTP--glucose-1-phosphate uridylyltransferase: AGOS_AGL082W.
2-Oxo-3-hydroxy-4-phosphobutanoate <=> O-Phospho-4-hydroxy-L-threonine. O-Phospho-4-hydroxy-L-threonine + 2-Oxoglutarate <=> 2-Oxo-3-hydroxy-4-phosphobutanoate + L-Glutamate (R05085, EC 2.6.1.52). Catalysed by phosphoserine aminotransferase: AGOS_AGR288W.
Pyridoxine phosphate => Pyridoxal phosphate. Pyridoxine phosphate + Oxygen <=> Hydrogen peroxide + Pyridoxal phosphate (R00278, EC 1.4.3.5). Catalysed by pyridoxamine 5'-phosphate oxidase: AGOS_AAR186W, AGOS_AGL049C.
L-Valine <=> 3-Methyl-2-oxobutanoic acid. L-Valine + 2-Oxoglutarate <=> 3-Methyl-2-oxobutanoic acid + L-Glutamate (R01214, EC 2.6.1.42). Catalysed by branched-chain amino acid aminotransferase: AGOS_ADL384W.
D-Ribose 5-phosphate + D-Glyceraldehyde 3-phosphate + L-Glutamine => Pyridoxal phosphate. D-Ribose 5-phosphate + D-Glyceraldehyde 3-phosphate + L-Glutamine <=> Pyridoxal phosphate + L-Glutamate + 3 H2O + Orthophosphate (R10089, EC 4.3.3.6). Catalysed by pyridoxal 5'-phosphate synthase pdxS subunit: AGOS_ABR122C; pyridoxal 5'-phosphate synthase pdxT subunit: AGOS_ABR123W.
Chorismate => 4-Amino-4-deoxychorismate. Chorismate + L-Glutamine <=> 4-Amino-4-deoxychorismate + L-Glutamate (R01716, EC 2.6.1.85). Catalysed by para-aminobenzoate synthetase: AGOS_AER267W.
4-Amino-4-deoxychorismate => 4-Aminobenzoate. 4-Amino-4-deoxychorismate <=> 4-Aminobenzoate + Pyruvate (R05553, EC 4.1.3.38). Catalysed by 4-amino-4-deoxychorismate lyase: AGOS_AGR330W.
Heme => Heme O. Heme + H2O + trans,trans-Farnesyl diphosphate <=> Heme O + Diphosphate (R07411, EC 2.5.1.141). Catalysed by heme o synthase: AGOS_AAL115W.
Heme O => Heme A. Heme O + H2O + 2 Acceptor <=> Heme A + 2 Reduced acceptor (R07412, EC 1.17.99.9). Catalysed by heme a synthase: AGOS_AFR012C.
GTP => 7,8-Dihydroneopterin 3'-triphosphate. GTP + H2O <=> 7,8-Dihydroneopterin 3'-triphosphate + Formate (R00424, EC 3.5.4.16). Catalysed by GTP cyclohydrolase IA: AGOS_AGR335C.
4-Methyl-5-(2-phosphooxyethyl)thiazole + 4-Amino-5-hydroxymethyl-2-methylpyrimidine diphosphate => Thiamin monophosphate. 4-Amino-5-hydroxymethyl-2-methylpyrimidine diphosphate + 4-Methyl-5-(2-phosphooxyethyl)thiazole <=> Diphosphate + Thiamin monophosphate (R03223, EC 2.5.1.3). Catalysed by thiamine-phosphate diphosphorylase / hydroxyethylthiazole kinase: AGOS_AFL110C.
NAD+ => NADP+. ATP + NAD+ <=> ADP + NADP+ (R00104, EC 2.7.1.23). Catalysed by NAD+ kinase: AGOS_AFR361C.
Dihydrofolate <=> Folate. Dihydrofolate + NAD+ <=> Folate + NADH + H+ (R02235, EC 1.5.1.3). Catalysed by dihydrofolate reductase: AGOS_ACR124W.
Folate => Tetrahydrofolate. Tetrahydrofolate + 2 NAD+ <=> Folate + 2 NADH + 2 H+ (R00937, EC 1.5.1.3). Catalysed by dihydrofolate reductase: AGOS_ACR124W.
Tetrahydrofolate <=> THF-L-glutamate. ATP + Tetrahydrofolate + L-Glutamate <=> ADP + Orthophosphate + THF-L-glutamate (R00942, EC 6.3.2.17). Catalysed by folylpolyglutamate synthase: AGOS_ACR134W.
Folate => Tetrahydrofolate. Tetrahydrofolate + 2 NADP+ <=> Folate + 2 NADPH + 2 H+ (R00940, EC 1.5.1.3). Catalysed by dihydrofolate reductase: AGOS_ACR124W.
Dihydrofolate <=> Folate. Dihydrofolate + NADP+ <=> Folate + NADPH + H+ (R02236, EC 1.5.1.3). Catalysed by dihydrofolate reductase: AGOS_ACR124W.
Thiamine => 5-(2-Hydroxyethyl)-4-methylthiazole + 4-Amino-5-hydroxymethyl-2-methylpyrimidine. Thiamine + H2O <=> 4-Amino-5-hydroxymethyl-2-methylpyrimidine + 5-(2-Hydroxyethyl)-4-methylthiazole + H+ (R02133, EC 3.5.99.2). Catalysed by hydroxymethylpyrimidine/phosphomethylpyrimidine kinase / thiaminase: AGOS_AER226W.
4-Amino-5-hydroxymethyl-2-methylpyrimidine => 4-Amino-2-methyl-5-(phosphooxymethyl)pyrimidine. ATP + 4-Amino-5-hydroxymethyl-2-methylpyrimidine <=> ADP + 4-Amino-2-methyl-5-(phosphooxymethyl)pyrimidine (R03471, EC 2.7.1.49). Catalysed by hydroxymethylpyrimidine/phosphomethylpyrimidine kinase / thiaminase: AGOS_AER226W.
5-(2-Hydroxyethyl)-4-methylthiazole => 4-Methyl-5-(2-phosphooxyethyl)thiazole. ATP + 5-(2-Hydroxyethyl)-4-methylthiazole <=> ADP + 4-Methyl-5-(2-phosphooxyethyl)thiazole (R04448, EC 2.7.1.50). Catalysed by thiamine-phosphate diphosphorylase / hydroxyethylthiazole kinase: AGOS_AFL110C.
Enzyme N6-(dihydrolipoyl)lysine <=> Enzyme N6-(lipoyl)lysine. Enzyme N6-(dihydrolipoyl)lysine + NAD+ <=> Enzyme N6-(lipoyl)lysine + NADH + H+ (R07618, EC 1.8.1.4). Catalysed by dihydrolipoyl dehydrogenase: AGOS_AFR512W.
Pyridoxal <=> Pyridoxal phosphate. ATP + Pyridoxal <=> ADP + Pyridoxal phosphate (R00174, EC 2.7.1.35). Catalysed by pyridoxine kinase: AGOS_AAR047C, AGOS_AEL076C.
L-Methionine => S-Adenosyl-L-methionine. Orthophosphate + Diphosphate + S-Adenosyl-L-methionine <=> ATP + L-Methionine + H2O (R00177, EC 2.5.1.6). Catalysed by S-adenosylmethionine synthetase: AGOS_AFR692C.
Nicotinamide => Nicotinate. Nicotinamide + H2O <=> Nicotinate + Ammonia (R01268, EC 3.5.1.19). Catalysed by nicotinamidase: AGOS_AFR466C.
Nicotinate => Nicotinate D-ribonucleotide. Nicotinate D-ribonucleotide + Diphosphate + ADP + Orthophosphate <=> Nicotinate + 5-Phospho-alpha-D-ribose 1-diphosphate + ATP + H2O + H+ (R01724, EC 6.3.4.21). Catalysed by nicotinate phosphoribosyltransferase: AGOS_ACR160C.
Pyridoxine <=> Pyridoxine phosphate. ATP + Pyridoxine <=> ADP + Pyridoxine phosphate (R01909, EC 2.7.1.35). Catalysed by pyridoxine kinase: AGOS_AAR047C, AGOS_AEL076C.
L-Cysteine => [Enzyme]-S-sulfanylcysteine. [Enzyme]-cysteine + L-Cysteine <=> [Enzyme]-S-sulfanylcysteine + L-Alanine (R07460, EC 2.8.1.7). Catalysed by cysteine desulfurase: AGOS_AAL013W.
7,8-Dihydrobiopterin => Tetrahydrobiopterin. Tetrahydrobiopterin + NADP+ <=> 7,8-Dihydrobiopterin + NADPH + H+ (R11765, EC 1.5.1.3). Catalysed by dihydrofolate reductase: AGOS_ACR124W.
THF-polyglutamate <=> THF-polyglutamate. ATP + THF-polyglutamate(n) + L-Glutamate <=> ADP + Orthophosphate + THF-polyglutamate(n+1) (R04241, EC 6.3.2.17). Catalysed by folylpolyglutamate synthase: AGOS_ACR134W.

## Modules complete in this genome
Ubiquinone biosynthesis, eukaryotes, 4-hydroxybenzoate + polyprenyl-PP => ubiquinone (M00128)
Adenine ribonucleotide biosynthesis, IMP => ADP,ATP (M00049)
De novo pyrimidine biosynthesis, glutamine (+ PRPP) => UMP (M00051)
Pyrimidine ribonucleotide biosynthesis, UMP => UDP/UTP,CDP/CTP (M00052)
C1-unit interconversion, eukaryotes (M00141)
Coenzyme A biosynthesis, pantothenate => CoA (M00120)
Heme biosynthesis, animals and fungi, glycine => heme (M00868)
Lipoic acid biosynthesis, eukaryotes, octanoyl-ACP => dihydrolipoyl-H (M00882)
Lipoic acid biosynthesis, octanoyl-CoA => dihydrolipoyl-E2 (M00884)
Riboflavin biosynthesis, fungi, GTP => riboflavin/FMN/FAD (M00911)
Pantothenate biosynthesis, 2-oxoisovalerate/spermine => pantothenate (M00913)
NAD biosynthesis, tryptophan => quinolinate => NAD (M00912)
Pyridoxal phosphate biosynthesis, R5P + glyceraldehyde-3P + glutamine => pyridoxal-P (M00916)
Thiamine biosynthesis, pyridoxal-5P => TMP/thiamine/TPP (M00898)
